One subsystem of LPL_RA7 (Devlin-Moyer/macaw), a genome-scale metabolic model of Lactiplantibacillus plantarum WCFS1: 3 reactions and 3 genes.

reaction | equation | compartment | EC | gene rule | PMID
1-deoxy-D-xylulose 5-phosphate synthase;1-deoxyxylulose-5-phosphate synthase;1-deoxy-D-xylulose-5-phosphate synthase | D-glyceraldehyde 3-phosphate + H+ + pyruvate => CO2 + 1-deoxy-D-xylulose 5-phosphate | system | 2.2.1.7 | lp_2610 | -
cysteine desulfurase;L-cysteine:[protein cysteine] sulfurtransferase | L-cysteine + -Cys- => L-alanine + C15812 | system | 2.8.1.7 | lp_2326 | -
[sulfur-carrier protein ThiS] adenylyltransferase;ThiS adenylyltransferase | ATP + H+ + C-terminal Gly-Gly residue => Adenylated-ThiS-Proteins + diphosphate | system | 2.7.7.73 | lp_1496 | -

Genes: lp_2610, lp_2326, lp_1496

Subsystem: thiazole biosynthesis I (facultative anaerobic bacteria)